One subsystem of BiGGr 562_15191, a genome-scale metabolic model of Escherichia coli (genome 562.15191): 301 reactions and 278 genes (part 1 of 2).
The model file names no subsystems; reactions are grouped by the subsystem or pathway that their identifiers have in BiGG, VMH, KEGG or MetaCyc, so a group may be only a fragment of its pathway.

1. sucrose transport via PEP:Pyr  (periplasm)
   phosphonatoenolpyruvate [cytosol] + sucrose [periplasm] → pyruvate [cytosol] + sucrose 6(F)-phosphate(2-) [cytosol]
   Genes: GHDKKOLI_02671 and GHDKKOLI_02669 and GHDKKOLI_02670 and GHDKKOLI_02683

2. pyruvate reversible transport via proton symport (periplasm)
   hydron [periplasm] + pyruvate [periplasm] ⇌ hydron [cytosol] + pyruvate [cytosol]

3. 2-oxoglutarate reversible transport via symport (periplasm)
   2-oxoglutarate(2-) [periplasm] + hydron [periplasm] ⇌ 2-oxoglutarate(2-) [cytosol] + hydron [cytosol]
   Genes: GHDKKOLI_02835

4. L-tryptophan reversible transport via proton symport (periplasm)
   hydron [periplasm] + L-tryptophan zwitterion [periplasm] ⇌ hydron [cytosol] + L-tryptophan zwitterion [cytosol]
   Genes: GHDKKOLI_03467 or GHDKKOLI_04050 or GHDKKOLI_00109

5. L-tyrosine reversible transport via proton symport (periplasm)
   hydron [periplasm] + L-tyrosine [periplasm] ⇌ hydron [cytosol] + L-tyrosine [cytosol]
   Genes: GHDKKOLI_02147 or GHDKKOLI_00109

6. Xanthosine transport via proton symport (periplasm)
   hydron [periplasm] + xanthosine [periplasm] ⇌ hydron [cytosol] + xanthosine [cytosol]
   Genes: GHDKKOLI_02659

7. acetoacetate transport via proton symport  (periplasm)
   acetoacetate [periplasm] + hydron [periplasm] ⇌ acetoacetate [cytosol] + hydron [cytosol]
   Genes: GHDKKOLI_02492

8. L-arabinose transport via proton symport (periplasm)
   aldehydo-L-arabinose [periplasm] + hydron [periplasm] ⇌ aldehydo-L-arabinose [cytosol] + hydron [cytosol]
   Genes: GHDKKOLI_03060

9. L-arabinose transport via proton antiport (periplasm)
   aldehydo-L-arabinose [cytosol] + hydron [periplasm] → aldehydo-L-arabinose [periplasm] + hydron [cytosol]
   Genes: GHDKKOLI_01789

10. L-arabinose transport via ABC system (periplasm), EC 3.6.3.17
   aldehydo-L-arabinose [periplasm] + ATP(4-) [cytosol] + H2O [cytosol] → ADP(3-) [cytosol] + aldehydo-L-arabinose [cytosol] + hydron [cytosol] + phosphate [cytosol]
   Genes: GHDKKOLI_02139 and GHDKKOLI_02141 and GHDKKOLI_02140

11. adenine transport via proton symport (reversible) (periplasm)
   adenine [periplasm] + hydron [periplasm] ⇌ adenine [cytosol] + hydron [cytosol]
   Genes: GHDKKOLI_03995 or GHDKKOLI_04055 or GHDKKOLI_04006

12. allantoin transport in via proton symport (periplasm)
   1-(5-hydroxy-2-oxo-2,3-dihydroimidazol-4-yl)urea [periplasm] + hydron [periplasm] ⇌ 1-(5-hydroxy-2-oxo-2,3-dihydroimidazol-4-yl)urea [cytosol] + hydron [cytosol]
   Genes: GHDKKOLI_00540

13. L-asparagine reversible transport via proton symport (periplasm)
   L-asparagine [periplasm] + hydron [periplasm] ⇌ L-asparagine [cytosol] + hydron [cytosol]
   Genes: GHDKKOLI_01711

14. L-fucose transport via proton symport (periplasm)
   alpha-L-fucose [periplasm] + hydron [periplasm] ⇌ alpha-L-fucose [cytosol] + hydron [cytosol]
   Genes: GHDKKOLI_03019

15. D-galactarte transport via proton symport, reversible (periplasm)
   galactarate(2-) [periplasm] + hydron [periplasm] ⇌ galactarate(2-) [cytosol] + hydron [cytosol]
   Genes: GHDKKOLI_03007 or GHDKKOLI_03430

16. acetate reversible transport via proton symport (periplasm)
   acetate [periplasm] + hydron [periplasm] ⇌ acetate [cytosol] + hydron [cytosol]
   Genes: GHDKKOLI_00009

17. 2-dehydro-3-deoxy-D-gluconate transport via proton symport, reversible (periplasm)
   2-dehydro-3-deoxy-D-gluconate [periplasm] + hydron [periplasm] ⇌ 2-dehydro-3-deoxy-D-gluconate [cytosol] + hydron [cytosol]
   Genes: GHDKKOLI_04254

18. Butyrate transport via proton symport, reversible (periplasm)
   butyrate [periplasm] + hydron [periplasm] ⇌ butyrate [cytosol] + hydron [cytosol]
   Genes: GHDKKOLI_02492

19. L-carnitine outward transport (H+ antiport)
   (R)-carnitine [periplasm] + hydron [periplasm] ⇌ (R)-carnitine [cytosol] + hydron [cytosol]
   Genes: GHDKKOLI_04460

20. D-carnitine outward transport (H+ antiport)
   (S)-carnitine [periplasm] + hydron [periplasm] ⇌ (S)-carnitine [cytosol] + hydron [cytosol]
   Genes: GHDKKOLI_04460

21. L-carnitine/D-carnitine antiporter (periplasm)
   (S)-carnitine [cytosol] + (R)-carnitine [periplasm] → (S)-carnitine [periplasm] + (R)-carnitine [cytosol]
   Genes: GHDKKOLI_00039

22. D-carnitine transport via ABC system (periplasm)
   ATP(4-) [cytosol] + (S)-carnitine [periplasm] + H2O [cytosol] → ADP(3-) [cytosol] + (S)-carnitine [cytosol] + hydron [cytosol] + phosphate [cytosol]
   Genes: GHDKKOLI_02896 and GHDKKOLI_02894 and GHDKKOLI_02895

23. cronobetaine outward transport (H+ antiport)
   (E)-4-(trimethylammonio)but-2-enoate [periplasm] + hydron [periplasm] ⇌ (E)-4-(trimethylammonio)but-2-enoate [cytosol] + hydron [cytosol]
   Genes: GHDKKOLI_04460

24. phenylacetaldehyde reversible transport via proton symport (periplasm)
   hydron [periplasm] + phenylacetaldehyde [periplasm] ⇌ hydron [cytosol] + phenylacetaldehyde [cytosol]

25. L-lactate reversible transport via proton symport (periplasm)
   hydron [periplasm] + (S)-lactate [periplasm] ⇌ hydron [cytosol] + (S)-lactate [cytosol]
   Genes: GHDKKOLI_03945 or GHDKKOLI_03277

26. L-idonate transport via proton symport, reversible (periplasm), EC 3.6.3
   hydron [periplasm] + L-idonate [periplasm] ⇌ hydron [cytosol] + L-idonate [cytosol]
   Genes: GHDKKOLI_04688

27. Indole transport via proton symport, irreversible (periplasm)
   hydron [cytosol] + 3H-indole [cytosol] → hydron [periplasm] + 3H-indole [periplasm]
   Genes: GHDKKOLI_03571 and GHDKKOLI_03570 and GHDKKOLI_03342

28. succinate transport via proton symport (2 H) (periplasm)
   2 hydron [periplasm] + succinate(2-) [periplasm] → 2 hydron [cytosol] + succinate(2-) [cytosol]
   Genes: GHDKKOLI_03867 or GHDKKOLI_00009

29. L-proline reversible transport via proton symport (periplasm)
   hydron [periplasm] + L-proline [periplasm] ⇌ hydron [cytosol] + L-proline [cytosol]
   Genes: GHDKKOLI_04460 or GHDKKOLI_00421

30. D-fructuronate transport via proton symport, reversible (periplasm)
   D-fructofuranuronate [periplasm] + hydron [periplasm] ⇌ D-fructofuranuronate [cytosol] + hydron [cytosol]
   Genes: GHDKKOLI_04796

31. D-glycerate transport via proton symport, reversible (periplasm)
   D-glycerate [periplasm] + hydron [periplasm] ⇌ D-glycerate [cytosol] + hydron [cytosol]
   Genes: GHDKKOLI_03430 or GHDKKOLI_03007

32. L-glutamate transport via proton symport, reversible (periplasm)
   L-glutamate(1-) [periplasm] + hydron [periplasm] ⇌ L-glutamate(1-) [cytosol] + hydron [cytosol]
   Genes: GHDKKOLI_04424

33. 4-aminobutyrate/glutamate antiport (periplasm)
   gamma-aminobutyric acid [cytosol] + L-glutamate(1-) [periplasm] ⇌ gamma-aminobutyric acid [periplasm] + L-glutamate(1-) [cytosol]
   Genes: GHDKKOLI_01751

34. 4-aminobutyrate transport in via proton symport (periplasm)
   gamma-aminobutyric acid [periplasm] + hydron [periplasm] → gamma-aminobutyric acid [cytosol] + hydron [cytosol]
   Genes: GHDKKOLI_02880

35. 3-hydroxycinnamic acid transport via proton symport, reversible (periplasm)
   trans-3-coumarate [periplasm] + hydron [periplasm] ⇌ trans-3-coumarate [cytosol] + hydron [cytosol]
   Genes: GHDKKOLI_00380

36. L-histidine reversible transport via proton symport (periplasm)
   hydron [periplasm] + L-histidine zwitterion [periplasm] ⇌ hydron [cytosol] + L-histidine zwitterion [cytosol]
   Genes: GHDKKOLI_00109

37. D-galacturonate transport via proton symport, reversible (periplasm)
   aldehydo-D-galacturonate [periplasm] + hydron [periplasm] ⇌ aldehydo-D-galacturonate [cytosol] + hydron [cytosol]
   Genes: GHDKKOLI_03401

38. D-gluconate transport via proton symport, reversible (periplasm)
   D-gluconate [periplasm] + hydron [periplasm] ⇌ D-gluconate [cytosol] + hydron [cytosol]
   Genes: GHDKKOLI_04796 or GHDKKOLI_03743 or GHDKKOLI_03723 or GHDKKOLI_04688

39. D-glucarate transport via proton symport, reversible (periplasm)
   D-glucarate(2-) [periplasm] + hydron [periplasm] ⇌ D-glucarate(2-) [cytosol] + hydron [cytosol]
   Genes: GHDKKOLI_03430 or GHDKKOLI_03007

40. 3-phenylpropionate transport via proton symport, reversible (periplasm)
   hydron [periplasm] + 3-phenylpropionate [periplasm] ⇌ hydron [cytosol] + 3-phenylpropionate [cytosol]
   Genes: GHDKKOLI_02784

41. D-glucuronate transport via proton symport, reversible (periplasm)
   D-glucopyranuronate [periplasm] + hydron [periplasm] ⇌ D-glucopyranuronate [cytosol] + hydron [cytosol]
   Genes: GHDKKOLI_04254 or GHDKKOLI_03401

42. glycolate transport via proton symport, reversible (periplasm)
   glycolate [periplasm] + hydron [periplasm] ⇌ glycolate [cytosol] + hydron [cytosol]
   Genes: GHDKKOLI_03945 or GHDKKOLI_03277

43. 3-(3-hydroxyphenyl)propionate transport via proton symport, reversible (periplasm)
   3-(3-hydroxyphenyl)propanoate [periplasm] + hydron [periplasm] ⇌ 3-(3-hydroxyphenyl)propanoate [cytosol] + hydron [cytosol]
   Genes: GHDKKOLI_00380

44. hexanoate transport via proton symport, reversible (periplasm)
   hydron [periplasm] + hexanoate [periplasm] ⇌ hydron [cytosol] + hexanoate [cytosol]
   Genes: GHDKKOLI_02492

45. D-lactate transport via proton symport (periplasm)
   hydron [periplasm] + (R)-lactate [periplasm] ⇌ hydron [cytosol] + (R)-lactate [cytosol]
   Genes: GHDKKOLI_03945 or GHDKKOLI_03277

46. L-phenylalanine reversible transport via proton symport (periplasm)
   hydron [periplasm] + L-phenylalanine zwitterion [periplasm] ⇌ hydron [cytosol] + L-phenylalanine zwitterion [cytosol]
   Genes: GHDKKOLI_00634 or GHDKKOLI_00109

47. 5-Dehydro-D-gluconate transport via proton symport, reversible (periplasm)
   5-dehydro-D-gluconate [periplasm] + hydron [periplasm] ⇌ 5-dehydro-D-gluconate [cytosol] + hydron [cytosol]
   Genes: GHDKKOLI_04688

48. 5-Methylthio-D-ribose transport via proton symport (periplasm)
   S-methyl-5-thio-D-ribofuranose [cytosol] + hydron [cytosol] → S-methyl-5-thio-D-ribofuranose [periplasm] + hydron [periplasm]

49. thymidine transport in via proton symport (periplasm)
   hydron [periplasm] + thymidine [periplasm] → hydron [cytosol] + thymidine [cytosol]
   Genes: GHDKKOLI_03202 or GHDKKOLI_02647

50. 3-hydroxypropionate transport via proton symport (periplasm)
   3-hydroxypropionate [cytosol] + hydron [cytosol] → 3-hydroxypropionate [periplasm] + hydron [periplasm]

51. D-xylose transport in via proton symport (periplasm)
   hydron [periplasm] + D-xylopyranose [periplasm] → hydron [cytosol] + D-xylopyranose [cytosol]
   Genes: GHDKKOLI_04375

52. p-aminobenzoyl glutamate:H+ symporter
   N-(4-aminobenzoyl)-L-glutamate [periplasm] + hydron [periplasm] ⇌ N-(4-aminobenzoyl)-L-glutamate [cytosol] + hydron [cytosol]
   Genes: GHDKKOLI_01623

53. uridine transport in via proton symport (periplasm)
   hydron [periplasm] + uridine [periplasm] → hydron [cytosol] + uridine [cytosol]
   Genes: GHDKKOLI_02659

54. L-xylulose transport in via proton symport (periplasm)
   hydron [periplasm] + L-xylulose [periplasm] → hydron [cytosol] + L-xylulose [cytosol]
   Genes: GHDKKOLI_03919 and GHDKKOLI_03920 and GHDKKOLI_03921

55. N-acetylneuraminate proton symport (periplasm)
   N-acetyl-beta-neuraminate [periplasm] + hydron [periplasm] → N-acetyl-beta-neuraminate [cytosol] + hydron [cytosol]
   Genes: GHDKKOLI_03530

56. adenosine transport in via proton symport (periplasm)
   adenosine [periplasm] + hydron [periplasm] → adenosine [cytosol] + hydron [cytosol]
   Genes: GHDKKOLI_03202 or GHDKKOLI_02647

57. L-aspartate transport in via proton symport (periplasm)
   L-aspartate(1-) [periplasm] + hydron [periplasm] → L-aspartate(1-) [cytosol] + hydron [cytosol]
   Genes: GHDKKOLI_04424

58. succinate:aspartate antiporter (periplasm)
   L-aspartate(1-) [periplasm] + succinate(2-) [cytosol] ⇌ L-aspartate(1-) [cytosol] + succinate(2-) [periplasm]
   Genes: GHDKKOLI_04559 or GHDKKOLI_04473 or GHDKKOLI_00683

59. L-aspartate uptake via facillitated diffusion
   L-aspartate(1-) [periplasm] ⇌ L-aspartate(1-) [cytosol]
   Genes: GHDKKOLI_01407

60. succinate:fumarate antiporter (periplasm)
   fumarate(2-) [periplasm] + succinate(2-) [cytosol] ⇌ fumarate(2-) [cytosol] + succinate(2-) [periplasm]
   Genes: GHDKKOLI_04473 or GHDKKOLI_00683 or GHDKKOLI_04559

61. fumarate transport via diffusion in (periplasm)
   fumarate(2-) [periplasm] ⇌ fumarate(2-) [cytosol]
   Genes: GHDKKOLI_01407

62. Tartrate/succinate antiporter (periplasm)
   succinate(2-) [cytosol] + L-tartrate(2-) [periplasm] ⇌ succinate(2-) [periplasm] + L-tartrate(2-) [cytosol]
   Genes: GHDKKOLI_03371

63. Succintate transport via proton symport (3 H) (periplasm)
   3 hydron [periplasm] + succinate(2-) [periplasm] → 3 hydron [cytosol] + succinate(2-) [cytosol]
   Genes: GHDKKOLI_04473 or GHDKKOLI_04559

64. Citrate transport via succinate antiport (periplasm)
   citrate(3-) [periplasm] + succinate(2-) [cytosol] → citrate(3-) [cytosol] + succinate(2-) [periplasm]
   Genes: GHDKKOLI_00674

65. citrate transport out via proton antiport (periplasm)
   citrate(3-) [cytosol] + hydron [periplasm] → citrate(3-) [periplasm] + hydron [cytosol]

66. succinate:malate antiporter (periplasm)
   (S)-malate(2-) [periplasm] + succinate(2-) [cytosol] ⇌ (S)-malate(2-) [cytosol] + succinate(2-) [periplasm]
   Genes: GHDKKOLI_04559 or GHDKKOLI_04473 or GHDKKOLI_00683

67. L-malate transport out via proton antiport (periplasm)
   hydron [periplasm] + (S)-malate(2-) [cytosol] → hydron [cytosol] + (S)-malate(2-) [periplasm]

68. Malate transport via proton symport (2 H) (periplasm)
   2 hydron [periplasm] + (S)-malate(2-) [periplasm] → 2 hydron [cytosol] + (S)-malate(2-) [cytosol]
   Genes: GHDKKOLI_03867

69. Malate transport via proton symport (3 H) (periplasm)
   3 hydron [periplasm] + (S)-malate(2-) [periplasm] → 3 hydron [cytosol] + (S)-malate(2-) [cytosol]
   Genes: GHDKKOLI_04473 or GHDKKOLI_04559

70. succinate:D-tartrate antiporter (periplasm)
   succinate(2-) [cytosol] + D-tartrate(2-) [periplasm] ⇌ succinate(2-) [periplasm] + D-tartrate(2-) [cytosol]
   Genes: GHDKKOLI_04473

71. succinate transport via diffusion in (periplasm)
   succinate(2-) [periplasm] ⇌ succinate(2-) [cytosol]
   Genes: GHDKKOLI_01407

72. Aspartate transport via proton symport (2 H) (periplasm)
   L-aspartate(1-) [periplasm] + 2 hydron [periplasm] → L-aspartate(1-) [cytosol] + 2 hydron [cytosol]
   Genes: GHDKKOLI_03867

73. L-asparate transport via proton symport (3 H) (periplasm)
   L-aspartate(1-) [periplasm] + 3 hydron [periplasm] → L-aspartate(1-) [cytosol] + 3 hydron [cytosol]
   Genes: GHDKKOLI_04559 or GHDKKOLI_04473

74. deoxyguanosine transport in via proton symport (periplasm)
   2'-deoxyguanosine [periplasm] + hydron [periplasm] → 2'-deoxyguanosine [cytosol] + hydron [cytosol]
   Genes: GHDKKOLI_03202

75. deoxyinosine transport in via proton symport (periplasm)
   2'-deoxyinosine [periplasm] + hydron [periplasm] → 2'-deoxyinosine [cytosol] + hydron [cytosol]
   Genes: GHDKKOLI_03202

76. deoxyuridine transport in via proton symport (periplasm)
   2'-deoxyuridine [periplasm] + hydron [periplasm] → 2'-deoxyuridine [cytosol] + hydron [cytosol]
   Genes: GHDKKOLI_02647 or GHDKKOLI_03202

77. D-galactose transport in via proton symport (periplasm)
   alpha-D-galactose [periplasm] + hydron [periplasm] → alpha-D-galactose [cytosol] + hydron [cytosol]
   Genes: GHDKKOLI_03178

78. Fumarate transport via proton symport (2 H) (periplasm)
   fumarate(2-) [periplasm] + 2 hydron [periplasm] → fumarate(2-) [cytosol] + 2 hydron [cytosol]
   Genes: GHDKKOLI_03867

79. Fumarate transport via proton symport (3 H) (periplasm)
   fumarate(2-) [periplasm] + 3 hydron [periplasm] → fumarate(2-) [cytosol] + 3 hydron [cytosol]
   Genes: GHDKKOLI_04559 or GHDKKOLI_04473 or GHDKKOLI_00683

80. cytosine transport in via proton symport (periplasm)
   cytosine [periplasm] + hydron [periplasm] → cytosine [cytosol] + hydron [cytosol]
   Genes: GHDKKOLI_00363

81. Cyanate transport via proton symport (periplasm)
   cyanate [periplasm] + hydron [periplasm] → cyanate [cytosol] + hydron [cytosol]
   Genes: GHDKKOLI_00368

82. cytidine transport in via proton symport (periplasm)
   cytidine [periplasm] + hydron [periplasm] → cytidine [cytosol] + hydron [cytosol]
   Genes: GHDKKOLI_02647 or GHDKKOLI_03202

83. deoxyadenosine transport in via proton symport (periplasm)
   2'-deoxyadenosine [periplasm] + hydron [periplasm] → 2'-deoxyadenosine [cytosol] + hydron [cytosol]
   Genes: GHDKKOLI_02647 or GHDKKOLI_03202

84. deoxycytidine transport in via proton symport (periplasm)
   2'-deoxycytidine [periplasm] + hydron [periplasm] → 2'-deoxycytidine [cytosol] + hydron [cytosol]
   Genes: GHDKKOLI_02647 or GHDKKOLI_03202

85. Lysine/Cadaverine antiporter (periplasm)
   cadaverine(2+) [cytosol] + hydron [periplasm] + L-lysinium(1+) [periplasm] → cadaverine(2+) [periplasm] + hydron [cytosol] + L-lysinium(1+) [cytosol]
   Genes: GHDKKOLI_04483

86. L-lysine transport out via proton antiport (cytoplasm to periplasm)
   hydron [periplasm] + L-lysinium(1+) [cytosol] → hydron [cytosol] + L-lysinium(1+) [periplasm]
   Genes: GHDKKOLI_03153 or GHDKKOLI_00934

87. L-lysine transport via ABC system (periplasm), EC 3.6.3.21
   ATP(4-) [cytosol] + H2O [cytosol] + L-lysinium(1+) [periplasm] → ADP(3-) [cytosol] + hydron [cytosol] + L-lysinium(1+) [cytosol] + phosphate [cytosol]
   Genes: GHDKKOLI_02579 and GHDKKOLI_02577 and GHDKKOLI_02581 and GHDKKOLI_02578

88. L-lysine transport in via proton symport (periplasm)
   hydron [periplasm] + L-lysinium(1+) [periplasm] → hydron [cytosol] + L-lysinium(1+) [cytosol]
   Genes: GHDKKOLI_02424

89. enterochelin transport (secretion)
   enterobactin [cytosol] + hydron [periplasm] → enterobactin [periplasm] + hydron [cytosol]
   Genes: GHDKKOLI_00652

90. putrescine transport in via proton symport
   hydron [periplasm] + 1,4-butanediammonium [periplasm] → hydron [cytosol] + 1,4-butanediammonium [cytosol]
   Genes: GHDKKOLI_00749 or GHDKKOLI_01583 or GHDKKOLI_02283

91. putrescine/ornithine antiporter (periplasm)
   L-ornithinium(1+) [cytosol] + 1,4-butanediammonium [periplasm] ⇌ L-ornithinium(1+) [periplasm] + 1,4-butanediammonium [cytosol]
   Genes: GHDKKOLI_00749

92. ornithine transport via ABC system (periplasm), EC 3.6.3.21
   ATP(4-) [cytosol] + H2O [cytosol] + L-ornithinium(1+) [periplasm] → ADP(3-) [cytosol] + hydron [cytosol] + L-ornithinium(1+) [cytosol] + phosphate [cytosol]
   Genes: GHDKKOLI_02578 and GHDKKOLI_02579 and GHDKKOLI_02577 and GHDKKOLI_02581

93. arginine/ornithine antiporter (periplasm)
   L-argininium(1+) [periplasm] + L-ornithinium(1+) [cytosol] ⇌ L-argininium(1+) [cytosol] + L-ornithinium(1+) [periplasm]
   Genes: GHDKKOLI_01835

94. Arginine/agmatine antiport (periplasm)
   agmatinium(2+) [cytosol] + L-argininium(1+) [periplasm] ⇌ agmatinium(2+) [periplasm] + L-argininium(1+) [cytosol]
   Genes: GHDKKOLI_04465

95. L-arginine transport out via proton antiport (cytoplasm to periplasm)
   L-argininium(1+) [cytosol] + hydron [periplasm] → L-argininium(1+) [periplasm] + hydron [cytosol]
   Genes: GHDKKOLI_03153

96. L-arginine transport via ABC system (periplasm), EC 3.6.3.21
   L-argininium(1+) [periplasm] + ATP(4-) [cytosol] + H2O [cytosol] → ADP(3-) [cytosol] + L-argininium(1+) [cytosol] + hydron [cytosol] + phosphate [cytosol]
   Genes: (GHDKKOLI_02579 and GHDKKOLI_02577 and GHDKKOLI_02581 and GHDKKOLI_02578) or (GHDKKOLI_00924 and GHDKKOLI_00920 and GHDKKOLI_00923 and GHDKKOLI_00922 and GHDKKOLI_00921)

97. Lipoate transport via proton symport (periplasm)
   hydron [periplasm] + (R)-lipoic acid [periplasm] → hydron [cytosol] + (R)-lipoic acid [cytosol]

98. shikimate transport in via proton symport (periplasm)
   hydron [periplasm] + shikimate [periplasm] → hydron [cytosol] + shikimate [cytosol]
   Genes: GHDKKOLI_02226

99. melibiose transport in via symport (periplasm)
   hydron [periplasm] + melibiose [periplasm] → hydron [cytosol] + melibiose [cytosol]
   Genes: GHDKKOLI_04470 or GHDKKOLI_00370

100. melibiose transport in via antiport (periplasm)
   hydron [periplasm] + melibiose [cytosol] → hydron [cytosol] + melibiose [periplasm]
   Genes: GHDKKOLI_01789

101. L-rhamnose transport via proton symport (periplasm)
   hydron [periplasm] + L-rhamnopyranose [periplasm] → hydron [cytosol] + L-rhamnopyranose [cytosol]
   Genes: GHDKKOLI_04252

102. inosine transport in via proton symport (periplasm)
   hydron [periplasm] + inosine [periplasm] → hydron [cytosol] + inosine [cytosol]
   Genes: GHDKKOLI_03202 or GHDKKOLI_02659 or GHDKKOLI_02647

103. inosine transport out via proton antiport (perisplasm)
   hydron [periplasm] + inosine [cytosol] → hydron [cytosol] + inosine [periplasm]
   Genes: GHDKKOLI_04004

104. L-Lyxose transport via proton symport (periplasm)
   hydron [periplasm] + L-lyxopyranose [periplasm] → hydron [cytosol] + L-lyxopyranose [cytosol]
   Genes: GHDKKOLI_04252

105. Lactose transport via proton aniport (periplasm)
   hydron [periplasm] + lactose [cytosol] → hydron [cytosol] + lactose [periplasm]
   Genes: GHDKKOLI_01789 or GHDKKOLI_02438 or GHDKKOLI_00070

106. Lactose transport via proton symport (periplasm)
   hydron [periplasm] + lactose [periplasm] → hydron [cytosol] + lactose [cytosol]
   Genes: GHDKKOLI_00370

107. D-glucose transport in via proton symport (periplasm)
   D-glucopyranose [periplasm] + hydron [periplasm] → D-glucopyranose [cytosol] + hydron [cytosol]
   Genes: GHDKKOLI_03178

108. xanthine transport in via proton symport (periplasm)
   hydron [periplasm] + 7H-xanthine [periplasm] → hydron [cytosol] + 7H-xanthine [cytosol]
   Genes: GHDKKOLI_03114 or GHDKKOLI_03995 or GHDKKOLI_03119

109. xanthine reversible transport (periplasm)
   7H-xanthine [periplasm] ⇌ 7H-xanthine [cytosol]

110. guanine transport in via proton symport (periplasm)
   guanine [periplasm] + hydron [periplasm] → guanine [cytosol] + hydron [cytosol]
   Genes: GHDKKOLI_03995

111. Guanine transport via diffusion (periplasm)
   guanine [periplasm] ⇌ guanine [cytosol]
   Genes: GHDKKOLI_03116 or GHDKKOLI_04411

112. formate transport via proton symport (uptake only, periplasm)
   formate [periplasm] + hydron [periplasm] → formate [cytosol] + hydron [cytosol]
   Genes: GHDKKOLI_01061 or GHDKKOLI_02739

113. formate transport via diffusion (cytoplasm to periplasm)
   formate [cytosol] → formate [periplasm]
   Genes: GHDKKOLI_01061 or GHDKKOLI_02739

114. manganese (Mn+2) transport in via proton symport (periplasm)
   hydron [periplasm] + manganese(2+) [periplasm] → hydron [cytosol] + manganese(2+) [cytosol]
   Genes: GHDKKOLI_02646

115. L-homoserineserine efflux via proton symport
   hydron [periplasm] + L-homoserine [cytosol] → hydron [cytosol] + L-homoserine [periplasm]
   Genes: GHDKKOLI_00872 or GHDKKOLI_04164

116. uracil transport in via proton symport (periplasm)
   hydron [periplasm] + uracil [periplasm] → hydron [cytosol] + uracil [cytosol]
   Genes: GHDKKOLI_02744 or GHDKKOLI_01165

117. uracil export via facillitated diffusion (periplasm)
   uracil [cytosol] → uracil [periplasm]

118. guanosine transport in via proton symport (periplasm)
   guanosine [periplasm] + hydron [periplasm] → guanosine [cytosol] + hydron [cytosol]
   Genes: GHDKKOLI_03202

119. guanosine transport out via proton antiport (periplasm)
   guanosine [cytosol] + hydron [periplasm] → guanosine [periplasm] + hydron [cytosol]
   Genes: GHDKKOLI_04004

120. Glycine betaine transport via proton symport (periplasm)
   glycine betaine [periplasm] + hydron [periplasm] → glycine betaine [cytosol] + hydron [cytosol]
   Genes: GHDKKOLI_02041 or GHDKKOLI_04460

121. Glycine betaine transport via proton antiport (periplasm)
   glycine betaine [cytosol] + hydron [periplasm] → glycine betaine [periplasm] + hydron [cytosol]
   Genes: GAP

122. Glycine betaine transport via ABC system (periplasm)
   ATP(4-) [cytosol] + glycine betaine [periplasm] + H2O [cytosol] → ADP(3-) [cytosol] + glycine betaine [cytosol] + hydron [cytosol] + phosphate [cytosol]
   Genes: (GHDKKOLI_02399 and GHDKKOLI_02397 and GHDKKOLI_02398 and GHDKKOLI_02396) or (GHDKKOLI_02894 and GHDKKOLI_02896 and GHDKKOLI_02895)

123. D-galactonate transport via proton symport (periplasm)
   D-galactonate [periplasm] + hydron [periplasm] → D-galactonate [cytosol] + hydron [cytosol]
   Genes: GHDKKOLI_04033

124. D-serine transport in via proton symport (periplasm)
   hydron [periplasm] + D-serine [periplasm] → hydron [cytosol] + D-serine [cytosol]
   Genes: GHDKKOLI_04639

125. L-threonine efflux transport via proton antiport (periplasm)
   hydron [periplasm] + L-threonine zwitterion [cytosol] → hydron [cytosol] + L-threonine zwitterion [periplasm]
   Genes: GHDKKOLI_00872 or GHDKKOLI_04163

126. L-threonine transport via ABC system (periplasm)
   ATP(4-) [cytosol] + H2O [cytosol] + L-threonine zwitterion [periplasm] → ADP(3-) [cytosol] + hydron [cytosol] + phosphate [cytosol] + L-threonine zwitterion [cytosol]
   Genes: GHDKKOLI_03762 and GHDKKOLI_03761 and GHDKKOLI_03766 and GHDKKOLI_03763 and GHDKKOLI_03760

127. L-threonine  via sodium symport (periplasm)
   sodium(1+) [periplasm] + L-threonine zwitterion [periplasm] → sodium(1+) [cytosol] + L-threonine zwitterion [cytosol]
   Genes: GHDKKOLI_03397

128. L-threonine reversible transport via proton symport (periplasm)
   hydron [periplasm] + L-threonine zwitterion [periplasm] → hydron [cytosol] + L-threonine zwitterion [cytosol]
   Genes: GHDKKOLI_03422

129. Orotate transport via proton symport (2 H) (periplasm)
   2 hydron [periplasm] + orotate [periplasm] → 2 hydron [cytosol] + orotate [cytosol]
   Genes: GHDKKOLI_03867

130. D-Malate transport via proton symport (2 H) (periplasm)
   2 hydron [periplasm] + (R)-malate(2-) [periplasm] → 2 hydron [cytosol] + (R)-malate(2-) [cytosol]
   Genes: GHDKKOLI_03867

131. choline transport via proton symport (periplasm)
   choline [periplasm] + hydron [periplasm] → choline [cytosol] + hydron [cytosol]
   Genes: GHDKKOLI_00340 or GHDKKOLI_02041

132. choline transport via proton antiport (periplasm)
   choline [cytosol] + hydron [periplasm] → choline [periplasm] + hydron [cytosol]
   Genes: GAP

133. choline transport via ABC system (periplasm)
   ATP(4-) [cytosol] + choline [periplasm] + H2O [cytosol] → ADP(3-) [cytosol] + choline [cytosol] + hydron [cytosol] + phosphate [cytosol]
   Genes: GHDKKOLI_02397 and GHDKKOLI_02396 and GHDKKOLI_02399 and GHDKKOLI_02398

134. L-phenylalanine transport out (periplasm)
   L-phenylalanine zwitterion [cytosol] → L-phenylalanine zwitterion [periplasm]
   Genes: GHDKKOLI_01731

135. L-tyrosine transport out (periplasm)
   L-tyrosine [cytosol] → L-tyrosine [periplasm]
   Genes: GHDKKOLI_01731

136. L-tryptophan transport out (periplasm)
   L-tryptophan zwitterion [cytosol] → L-tryptophan zwitterion [periplasm]
   Genes: GHDKKOLI_01731

137. taurine transport via ABC system (periplasm), EC 3.6.3.36
   ATP(4-) [cytosol] + H2O [cytosol] + taurine [periplasm] → ADP(3-) [cytosol] + hydron [cytosol] + phosphate [cytosol] + taurine [cytosol]
   Genes: GHDKKOLI_00388 and GHDKKOLI_00390 and GHDKKOLI_00389

138. NMN transport via NMN glycohydrolase (periplasm), EC 3.2.2.14
   H2O [cytosol] + NMN(-) [periplasm] → hydron [cytosol] + nicotinamide [cytosol] + D-ribofuranose 5-phosphate(2-) [cytosol]

139. thiamine transport via ABC system (periplasm)
   ATP(4-) [cytosol] + H2O [cytosol] + thiamine(1+) [periplasm] → ADP(3-) [cytosol] + hydron [cytosol] + phosphate [cytosol] + thiamine(1+) [cytosol]
   Genes: GHDKKOLI_00065 and GHDKKOLI_00067 and GHDKKOLI_00066

140. trehalose transport via PEP:Pyr PTS (periplasm), EC 2.7.1.69
   phosphonatoenolpyruvate [cytosol] + alpha,alpha-trehalose [periplasm] → pyruvate [cytosol] + alpha,alpha-trehalose 6-phosphate(2-) [cytosol]
   Genes: GHDKKOLI_02671 and GHDKKOLI_04666 and GHDKKOLI_02670 and GHDKKOLI_02669

141. D-xylose transport via ABC system (periplasm)
   ATP(4-) [cytosol] + H2O [cytosol] + D-xylopyranose [periplasm] → ADP(3-) [cytosol] + hydron [cytosol] + phosphate [cytosol] + D-xylopyranose [cytosol]
   Genes: GHDKKOLI_03910 and GHDKKOLI_03908 and GHDKKOLI_03909

142. Cob(1)alamin transport via ABC system (periplasm), EC 3.6.3.33
   ATP(4-) [cytosol] + cob(I)alamin(1-) [periplasm] + H2O [cytosol] → ADP(3-) [cytosol] + cob(I)alamin(1-) [cytosol] + hydron [cytosol] + phosphate [cytosol]
   Genes: GHDKKOLI_01947 and GHDKKOLI_00155 and GHDKKOLI_01949

143. N-Acetyl-D-glucosamine transport via PEP:Pyr PTS  (periplasm)
   N-acetyl-D-glucosamine [periplasm] + phosphonatoenolpyruvate [cytosol] → N-acetyl-D-glucosamine 6-phosphate(2-) [cytosol] + pyruvate [cytosol]
   Genes: (GHDKKOLI_02670 and GHDKKOLI_02671 and GHDKKOLI_02669 and GHDKKOLI_01300) or (GHDKKOLI_02669 and GHDKKOLI_02670 and GHDKKOLI_00736)

144. N-acetyl-D-mannosamine transport via PTS  (periplasm)
   N-acetyl-D-mannosamine [periplasm] + phosphonatoenolpyruvate [cytosol] → N-acetyl-D-mannopyranosamine 6-phosphate(2-) [cytosol] + pyruvate [cytosol]
   Genes: GHDKKOLI_02669 and GHDKKOLI_02059 and GHDKKOLI_02670 and GHDKKOLI_02058 and GHDKKOLI_02060

145. M-diaminopimelic acid ABC transport (periplasm)
   meso-2,6-diaminopimelic acid dizwitterion [periplasm] + ATP(4-) [cytosol] + H2O [cytosol] → meso-2,6-diaminopimelic acid dizwitterion [cytosol] + ADP(3-) [cytosol] + hydron [cytosol] + phosphate [cytosol]

146. Na+/Acetate symport (periplasm)
   acetate [periplasm] + sodium(1+) [periplasm] → acetate [cytosol] + sodium(1+) [cytosol]
   Genes: GHDKKOLI_04414

147. Dihydroxyacetone transport via facilitated diffusion (periplasm)
   dihydroxyacetone [periplasm] ⇌ dihydroxyacetone [cytosol]

148. D-allose transport via ABC system (periplasm)
   aldehydo-D-allose [periplasm] + ATP(4-) [cytosol] + H2O [cytosol] → ADP(3-) [cytosol] + aldehydo-D-allose [cytosol] + hydron [cytosol] + phosphate [cytosol]
   Genes: GHDKKOLI_04436 and GHDKKOLI_04437 and GHDKKOLI_04435

149. L-aspartate transport via ABC system (periplasm), EC 3.6.3.21
   L-aspartate(1-) [periplasm] + ATP(4-) [cytosol] + H2O [cytosol] → ADP(3-) [cytosol] + L-aspartate(1-) [cytosol] + hydron [cytosol] + phosphate [cytosol]
   Genes: GHDKKOLI_00716 and GHDKKOLI_00714 and GHDKKOLI_00717 and GHDKKOLI_00715

150. Hypoxanthine transport (periplasm)
   hypoxanthine [periplasm] ⇌ hypoxanthine [cytosol]
   Genes: GHDKKOLI_04411 or GHDKKOLI_03116

151. Nicotinic acid uptake (periplasm)
   nicotinate [periplasm] → nicotinate [cytosol]

152. Carnitine/butyrobetaine antiporter (periplasm)
   (R)-carnitine [periplasm] + 4-(trimethylammonio)butanoate [cytosol] → (R)-carnitine [cytosol] + 4-(trimethylammonio)butanoate [periplasm]
   Genes: GHDKKOLI_00039

153. D-fructose transport via PEP:Pyr PTS (periplasm)
   beta-D-fructofuranose [periplasm] + phosphonatoenolpyruvate [cytosol] → beta-D-fructofuranose 1-phosphate(2-) [cytosol] + pyruvate [cytosol]
   Genes: GHDKKOLI_02669 and GHDKKOLI_02435 and GHDKKOLI_02437 and GHDKKOLI_02670

154. D-sorbitol transport via PEP:Pyr PTS (periplasm)
   phosphonatoenolpyruvate [cytosol] + D-glucitol [periplasm] → pyruvate [cytosol] + D-glucitol 6-phosphate(2-) [cytosol]
   Genes: GHDKKOLI_02670 and GHDKKOLI_02921 and GHDKKOLI_02920 and GHDKKOLI_02919 and GHDKKOLI_02669

155. butanesulfonate transport via ABC system (periplasm)
   ATP(4-) [cytosol] + butane-1-sulfonate [periplasm] + H2O [cytosol] → ADP(3-) [cytosol] + butane-1-sulfonate [cytosol] + hydron [cytosol] + phosphate [cytosol]
   Genes: (GHDKKOLI_01093 and GHDKKOLI_01092 and GHDKKOLI_01095) or (GHDKKOLI_00389 and GHDKKOLI_00388 and GHDKKOLI_00390)

156. ethanesulfonate transport via ABC system (periplasm)
   ATP(4-) [cytosol] + ethanesulfonate [periplasm] + H2O [cytosol] → ADP(3-) [cytosol] + ethanesulfonate [cytosol] + hydron [cytosol] + phosphate [cytosol]
   Genes: GHDKKOLI_01093 and GHDKKOLI_01092 and GHDKKOLI_01095

157. sulfoacetate transport via ABC system (periplasm)
   ATP(4-) [cytosol] + H2O [cytosol] + sulfonatoacetate [periplasm] → ADP(3-) [cytosol] + hydron [cytosol] + phosphate [cytosol] + sulfonatoacetate [cytosol]
   Genes: GHDKKOLI_01093 and GHDKKOLI_01092 and GHDKKOLI_01095

158. protoheme transport via ABC system (periplasm), EC 3.6.3.41
   ATP(4-) [cytosol] + H2O [cytosol] + ferroheme b(2-) [cytosol] → ADP(3-) [cytosol] + hydron [cytosol] + ferroheme b(2-) [periplasm] + phosphate [cytosol]
   Genes: GHDKKOLI_02465 and GHDKKOLI_02466 and GHDKKOLI_02464 and GHDKKOLI_02467 and GHDKKOLI_02468

159. L-methionine S-oxide transport via ABC system (periplasm)
   ATP(4-) [cytosol] + H2O [cytosol] + L-methionine (S)-S-oxide [periplasm] → ADP(3-) [cytosol] + hydron [cytosol] + L-methionine (S)-S-oxide [cytosol] + phosphate [cytosol]

Subsystem: Transport, Inner Membrane